One subsystem of Generated by homology with MetaCyc database (JunGeng/Microbiota-D3), a genome-scale metabolic model of Ruminococcus bromii: 3 reactions and 3 genes.

1. UTP-glucose-1-phosphate uridylyltransferase;UTP--glucose-1-phosphate uridylyltransferase;UDP-glucose pyrophosphorylase;UTPmdashglucose-1-phosphate uridylyltransferase;UTP:glucose-1-phosphate uridylyltransferase;UDP-galactose/glucose pyrophosphorylase;UDP-D-glucose pyrophosphorylase, EC 2.7.7.64, 2.7.7.9
   alpha-D-glucopyranose 1-phosphate + H+ + UTP <-> UDP-alpha-D-glucose + diphosphate  (system)
   Genes: WP_092973738.1
   Evidence: PMID 16829585

2. phosphoglucomutase;alpha-phosphoglucomutase, EC 5.4.2.2
   alpha-D-glucopyranose 1-phosphate <-> D-glucose-6-phosphate  (system)
   Genes: WP_092978148.1

3. phosphohexose isomerase;phosphoglucose isomerase;glucose-6-phosphate isomerase;Glucose-6-phosphate isomerase;glucose 6-phosphate isomerase, EC 5.3.1.9
   D-glucose-6-phosphate <-> beta-D-fructofuranose 6-phosphate  (system)
   Genes: WP_092976013.1

Subsystem: sucrose degradation II (sucrose synthase)